One subsystem of AGORA 1.03 Haemophilus sputorum CCUG 13788, a genome-scale metabolic model of Haemophilus sputorum CCUG 13788: 3 reactions and 1 gene.

1. Myo-Inositol 1-Phosphatase, EC 3.1.3.25
   H2O + 1D-myo-inositol 1-phosphate(2-) -> myo-inositol + phosphate  (cytosol)
   Genes: g.23371.CDS.1567

2. Myo-Inositol 3-Phosphatase, EC 3.1.3.25
   H2O + 1D-myo-inositol 3-phosphate(2-) -> myo-inositol + phosphate  (cytosol)
   Genes: g.23371.CDS.1567

3. Myo-Inositol 4-Phosphatase, EC 3.1.3.25
   H2O + 1D-myo-inositol 4-phosphate(2-) -> myo-inositol + phosphate  (cytosol)
   Genes: g.23371.CDS.1567

Subsystem: Inositol phosphate metabolism